585530.3 (emmamglass/ProbioticsAndWomensHealth): Lipoic acid metabolism
Organism: Brevibacterium mcbrellneri ATCC 49030
3 reactions and 2 genes.
The model file names no subsystems; reactions are grouped by the subsystem or pathway that their identifiers have in BiGG, VMH, KEGG or MetaCyc, so a group may be only a fragment of its pathway.
Identifiers like bly:A2T55_12170 are KEGG genes, often of other species, which seem to stand in for this genome's matching genes.

1. ATP:lipoate adenylyltransferase, EC 2.7.7.63
   (R)-Lipoic acid + ATP -> PPi + Lipoyl-AMP  (cytosol)
   Genes: bly:A2T55_12170

2. rxn07585, EC 2.7.7.63
   Lipoyl-AMP + Apoprotein <-> AMP + 2 H+ + Protein N6-(lipoyl)lysine  (cytosol)
   Genes: bly:A2T55_12170

3. octanoyl-[acp]:protein N6-octanoyltransferase, EC 2.3.1.181
   Apoprotein + Octanoyl-ACP <-> Protein N6-(octanoyl)lysine + H+ + ACP  (cytosol)
   Genes: blut:EW640_03745

Genes: bly:A2T55_12170, blut:EW640_03745